One subsystem of akk_GCF_018847155.1 (Zhangjyfree/fast-mic-manuscript), a genome-scale metabolic model of an organism or community that the file does not name: 26 reactions and 5 genes.

1. D-glucose-6-phosphate aldose-ketose-isomerase, EC 5.3.1.9
   D-glucose-6-phosphate ⇌ D-fructose-6-phosphate  (cytosol)
   Genes: NZ_CP072024_1_2156
   KEGG R00771; MetaNetX MNXR106678

2. ATP:D-fructose-6-phosphate 1-phosphotransferase, EC 2.7.1.11
   ATP + D-fructose-6-phosphate → H+ + ADP + D-fructose-1,6-bisphosphate  (cytosol)
   Genes: NZ_CP072024_1_1661 or NZ_CP072024_1_277
   KEGG R00756; MetaNetX MNXR106666

3. D-fructose-1,6-bisphosphate D-glyceraldehyde-3-phosphate-lyase (glycerone-phosphate-forming), EC 4.1.2.13
   D-fructose-1,6-bisphosphate ⇌ Glycerone-phosphate + Glyceraldehyde3-phosphate  (cytosol)
   Genes: NZ_CP072024_1_1036
   KEGG R01068; MetaNetX MNXR99459

4. sn-Glycerol-3-phosphate:NAD+ 2-oxidoreductase, EC 1.1.1.94
   H+ + NADH + Glycerone-phosphate → NAD + Glycerol-3-phosphate  (cytosol)
   Genes: NZ_CP072024_1_950
   KEGG R00842; MetaNetX MNXR99876

5. Sedoheptulose 1,7-bisphosphate D-glyceraldehyde-3-phosphate-lyase, EC 4.1.2.13
   Sedoheptulose 1,7-bisphosphate ⇌ Glycerone-phosphate + D-Erythrose4-phosphate  (cytosol)
   Genes: NZ_CP072024_1_1036
   KEGG R01829; MetaNetX MNXR99461

6. D-Fructose 1-phosphate D-glyceraldehyde-3-phosphate-lyase, EC 4.1.2.13
   D-fructose-1-phosphate ⇌ Glycerone-phosphate + D-Glyceraldehyde  (cytosol)
   Genes: NZ_CP072024_1_1036
   KEGG R02568; MetaNetX MNXR99460

7. beta-D-fructose-1,6-bisphosphate D-glyceraldehyde-3-phosphate-lyase (glycerone-phosphate-forming), EC 4.1.2.13
   1,6-di-O-phosphonato-beta-D-fructofuranose ⇌ Glycerone-phosphate + Glyceraldehyde3-phosphate  (cytosol)
   Genes: NZ_CP072024_1_1036

8. CTP:D-fructose-6-phosphate 1-phosphotransferase, EC 2.7.1.11
   CTP + D-fructose-6-phosphate → H+ + CDP + D-fructose-1,6-bisphosphate  (cytosol)
   Genes: NZ_CP072024_1_1661 or NZ_CP072024_1_277
   KEGG R00767; MetaNetX MNXR106674

9. UTP:D-fructose-6-phosphate 1-phosphotransferase, EC 2.7.1.11
   UTP + D-fructose-6-phosphate → H+ + UDP + D-fructose-1,6-bisphosphate  (cytosol)
   Genes: NZ_CP072024_1_1661 or NZ_CP072024_1_277
   KEGG R00769; MetaNetX MNXR106676

10. ITP:D-fructose-6-phosphate 1-phosphotransferase, EC 2.7.1.11
   ITP + D-fructose-6-phosphate → H+ + IDP + D-fructose-1,6-bisphosphate  (cytosol)
   Genes: NZ_CP072024_1_1661 or NZ_CP072024_1_277
   KEGG R00770; MetaNetX MNXR106677

11. beta-D-Glucose 6-phosphate ketol-isomerase, EC 5.3.1.9
   beta-D-Glucose 6-phosphate ⇌ D-fructose-6-phosphate  (cytosol)
   Genes: NZ_CP072024_1_2156

12. ATP:Sedoheptulose 7-phosphate 1-phosphotransferase, EC 2.7.1.11
   ATP + Sedoheptulose7-phosphate → H+ + ADP + Sedoheptulose 1,7-bisphosphate  (cytosol)
   Genes: NZ_CP072024_1_1661 or NZ_CP072024_1_277
   KEGG R01843; MetaNetX MNXR102510

13. CTP:Sedoheptulose 7-phosphate 1-phosphotransferase, EC 2.7.1.11
   CTP + Sedoheptulose7-phosphate → H+ + CDP + Sedoheptulose 1,7-bisphosphate  (cytosol)
   Genes: NZ_CP072024_1_1661 or NZ_CP072024_1_277

14. UTP:Sedoheptulose 7-phosphate 1-phosphotransferase, EC 2.7.1.11
   UTP + Sedoheptulose7-phosphate → H+ + UDP + Sedoheptulose 1,7-bisphosphate  (cytosol)
   Genes: NZ_CP072024_1_1661 or NZ_CP072024_1_277

15. ITP:Sedoheptulose 7-phosphate 1-phosphotransferase, EC 2.7.1.11
   ITP + Sedoheptulose7-phosphate → H+ + IDP + Sedoheptulose 1,7-bisphosphate  (cytosol)
   Genes: NZ_CP072024_1_1661 or NZ_CP072024_1_277

16. alpha-D-Glucose 6-phosphate ketol-isomerase, EC 5.3.1.9
   D-glucose-6-phosphate ⇌ beta-D-Glucose 6-phosphate  (cytosol)
   Genes: NZ_CP072024_1_2156

17. ATP:D-tagatose-6-phosphate 1-phosphotransferase, EC 2.7.1.11
   ATP + D-Tagatose 6-phosphate → H+ + ADP + D-Tagatose 1,6-biphosphate  (cytosol)
   Genes: NZ_CP072024_1_1661 or NZ_CP072024_1_277
   KEGG R03236; MetaNetX MNXR102509

18. CTP:D-Tagatose 6-phosphate 1-phosphotransferase, EC 2.7.1.11
   CTP + D-Tagatose 6-phosphate → H+ + CDP + D-Tagatose 1,6-biphosphate  (cytosol)
   Genes: NZ_CP072024_1_1661 or NZ_CP072024_1_277
   KEGG R03237; MetaNetX MNXR108039

19. UTP:D-Tagatose 6-phosphate 1-phosphotransferase, EC 2.7.1.11
   UTP + D-Tagatose 6-phosphate → H+ + UDP + D-Tagatose 1,6-biphosphate  (cytosol)
   Genes: NZ_CP072024_1_1661 or NZ_CP072024_1_277
   KEGG R03238; MetaNetX MNXR108040

20. ITP:D-Tagatose 6-phosphate 1-phosphotransferase, EC 2.7.1.11
   ITP + D-Tagatose 6-phosphate → H+ + IDP + D-Tagatose 1,6-biphosphate  (cytosol)
   Genes: NZ_CP072024_1_1661 or NZ_CP072024_1_277
   KEGG R03239; MetaNetX MNXR108041

21. D-glucose transport in via proton symport
   H+ [extracellular space] + D-Glucose [extracellular space] → H+ [cytosol] + D-Glucose [cytosol]
   MetaNetX MNXR100238

22. alpha-D-Glucose 6-phosphate ketol-isomerase, EC 5.3.1.9
   6-O-phosphonato-alpha-D-glucopyranose ⇌ 6-O-phosphonato-beta-D-fructofuranose  (cytosol)
   Genes: NZ_CP072024_1_2156

23. CTP:D-fructose-6-phosphate 1-phosphotransferase, EC 2.7.1.11
   CTP + 6-O-phosphonato-beta-D-fructofuranose → H+ + CDP + 1,6-di-O-phosphonato-beta-D-fructofuranose  (cytosol)
   Genes: NZ_CP072024_1_1661 or NZ_CP072024_1_277

24. UTP:D-fructose-6-phosphate 1-phosphotransferase, EC 2.7.1.11
   UTP + 6-O-phosphonato-beta-D-fructofuranose → H+ + UDP + 1,6-di-O-phosphonato-beta-D-fructofuranose  (cytosol)
   Genes: NZ_CP072024_1_1661 or NZ_CP072024_1_277

25. ITP:D-fructose-6-phosphate 1-phosphotransferase, EC 2.7.1.11
   ITP + 6-O-phosphonato-beta-D-fructofuranose → H+ + IDP + 1,6-di-O-phosphonato-beta-D-fructofuranose  (cytosol)
   Genes: NZ_CP072024_1_1661 or NZ_CP072024_1_277

26. ATP:D-fructose-6-phosphate 1-phosphotransferase, EC 2.7.1.11
   ATP + 6-O-phosphonato-beta-D-fructofuranose → H+ + ADP + 1,6-di-O-phosphonato-beta-D-fructofuranose  (cytosol)
   Genes: NZ_CP072024_1_1661 or NZ_CP072024_1_277

Genes: NZ_CP072024_1_1661, NZ_CP072024_1_277, NZ_CP072024_1_2156, NZ_CP072024_1_950, NZ_CP072024_1_1036

Subsystem: 1,3-propanediol biosynthesis (engineered)